One subsystem of EMBL GEMs Acinetobacter johnsonii XBB1, a genome-scale metabolic model of Acinetobacter johnsonii XBB1: 9 reactions and 10 genes.
The model file names no subsystems; reactions are grouped by the subsystem or pathway that their identifiers have in BiGG, VMH, KEGG or MetaCyc, so a group may be only a fragment of its pathway.

reaction | equation | compartment | EC | gene rule | PMID
D-serine dehydrogenase | Nicotinamide adenine dinucleotide phosphate + D-Serine <-> 2-Aminomalonate semialdehyde + H+ + Nicotinamide adenine dinucleotide phosphate - reduced | cytosol | - | WP_001059479.1 | -
L-serine dehydrogenase | Nicotinamide adenine dinucleotide phosphate + L-Serine <-> 2-Aminomalonate semialdehyde + H+ + Nicotinamide adenine dinucleotide phosphate - reduced | cytosol | 1.1.1.276 | WP_001059479.1 | -
Glycerate kinase | ATP + (R)-Glycerate -> D-Glycerate 2-phosphate + ADP + H+ | cytosol | 2.7.1.31 | WP_010325861.1 | -
Phosphoglycerate dehydrogenase | 3-Phospho-D-glycerate + Nicotinamide adenine dinucleotide -> 3-Phosphohydroxypyruvate + H+ + Nicotinamide adenine dinucleotide - reduced | cytosol | 1.1.1.95 | WP_004691438.1 | -
Phosphoserine transaminase | 3-Phosphohydroxypyruvate + L-Glutamate -> 2-Oxoglutarate + O-Phospho-L-serine | cytosol | 2.6.1.52 | WP_010327215.1 | -
Phosphoserine phosphatase (L-serine) | H2O + O-Phospho-L-serine -> Phosphate + L-Serine | cytosol | 3.1.3.3 | WP_010325837.1 or WP_010326553.1 or WP_058951493.1 or WP_058951739.1 | -
Glycine hydroxymethyltransferase, reversible | L-Serine + 5,6,7,8-Tetrahydrofolate <-> Glycine + H2O + 5,10-Methylenetetrahydrofolate | cytosol | 2.1.2.1 | WP_004982454.1 | -
L-serine deaminase | L-Serine -> Ammonium + Pyruvate | cytosol | 4.3.1.19 | WP_004981822.1 | -
L-threonine dehydrogenase | Nicotinamide adenine dinucleotide + L-Threonine -> L-2-Amino-3-oxobutanoate + H+ + Nicotinamide adenine dinucleotide - reduced | cytosol | 1.1.1.103 | - | -

Genes: WP_001059479.1, WP_004982454.1, WP_010325861.1, WP_004691438.1, WP_010327215.1, WP_010325837.1, WP_010326553.1, WP_058951493.1, WP_058951739.1, WP_004981822.1

Subsystem: Glycine and Serine Metabolism